AGORA2 Ruminococcus sp 5 1 39BFAA: Phenylalanine metabolism
Organism: Ruminococcus sp 5 1 39BFAA
11 reactions and 16 genes.

1. 3-deoxy-D-arabino-heptulosonate 7-phosphate synthetase (DDPA), EC 4.1.2.15
   D-Erythrose 4-phosphate + H2O + Phosphoenolpyruvate => 2-Dehydro-3-deoxy-D-arabino-heptonate 7-phosphate + phosphate  (cytosol)
   Genes: 457412.4.peg.3313 or 457412.4.peg.651
   MetaNetX MNXR1486

2. 3-dehydroquinate synthase (DHQS), EC 4.2.3.4
   2-Dehydro-3-deoxy-D-arabino-heptonate 7-phosphate => 3-Dehydroquinate + phosphate  (cytosol)
   Genes: 457412.4.peg.808
   MetaNetX MNXR1594

3. 3-dehydroquinate dehydratase, irreversible (DHQTi), EC 4.2.1.10
   3-Dehydroquinate => 3-Dehydroshikimate + H2O  (cytosol)
   Genes: 457412.4.peg.987
   MetaNetX MNXR55233

4. shikimate dehydrogenase (SHK3Dr), EC 1.1.1.25
   3-Dehydroshikimate + H+ + NADPH <=> NADP+ + Shikimate  (cytosol)
   Genes: 457412.4.peg.1001 or 457412.4.peg.740 or 457412.4.peg.985
   MetaNetX MNXR55917

5. shikimate kinase (SHKK), EC 2.7.1.71
   ATP + Shikimate => ADP + H+ + Shikimate 5-phosphate  (cytosol)
   Genes: 457412.4.1005_10_1.peg or 457412.4.269_1.peg or 457412.4.3252_1.peg
   MetaNetX MNXR4842

6. 3-phosphoshikimate 1-carboxyvinyltransferase (PSCVT), EC 2.5.1.19
   Phosphoenolpyruvate + Shikimate 5-phosphate <=> 5-O-(1-Carboxyvinyl)-3-phosphoshikimate + phosphate  (cytosol)
   Genes: 457412.4.1037.peg
   MetaNetX MNXR4464

7. chorismate synthase (CHORS), EC 4.2.3.5
   5-O-(1-Carboxyvinyl)-3-phosphoshikimate => chorismate + phosphate  (cytosol)
   Genes: 457412.4.1183_9.peg
   MetaNetX MNXR1160

8. chorismate mutase (CHORM), EC 5.4.99.5
   chorismate => Prephenate  (cytosol)
   Genes: 457412.4.1005_10_1.peg or 457412.4.3049_10_13.peg
   MetaNetX MNXR1159

9. L-arogenate:2-oxoglutarate aminotransferase (LARGNAT), EC 2.6.1.57
   L-Arogenate + Oxaloacetate <=> L-aspartate + Prephenate  (cytosol)
   Genes: 457412.4.2150_16_21.peg or 457412.4.2150_16_21.peg or 457412.4.2284_20.peg or 457412.4.392_21.peg
   MetaNetX MNXR8691

10. prephenate dehydratase (PPNDH), EC 4.2.1.51
   H+ + Prephenate => CO2 + H2O + keto-phenylpyruvate  (cytosol)
   Genes: 457412.4.3049_10_13.peg
   MetaNetX MNXR4404

11. Phenylalanine Transaminase (PHETA1), EC 2.6.1.1, 2.6.1.42, 2.6.1.5, 2.6.1.57, 2.6.1.58, 2.6.1.9
   2-Oxoglutarate + L-phenylalanine <=> L-glutamate + keto-phenylpyruvate  (cytosol)
   Genes: 457412.4.2150_16_21.peg or 457412.4.2150_16_21.peg or 457412.4.2284_20.peg or 457412.4.392_21.peg
   Rhea 25155; KEGG R00694; MetaNetX MNXR102631

Genes: 457412.4.1005_10_1.peg, 457412.4.3049_10_13.peg, 457412.4.1183_9.peg, 457412.4.peg.3313, 457412.4.peg.651, 457412.4.peg.808, 457412.4.peg.987, 457412.4.2150_16_21.peg, 457412.4.2284_20.peg, 457412.4.392_21.peg, 457412.4.1037.peg, 457412.4.peg.1001, 457412.4.peg.740, 457412.4.peg.985, 457412.4.269_1.peg, 457412.4.3252_1.peg